GCA_010669225.1 (dienerlab/2026_strain_course): UMP biosynthesis I
Organism: an organism or community that the file does not name
8 reactions and 6 genes.

1. hydrogen-carbonate:L-glutamine amido-ligase (ADP-forming, carbamate-phosphorylating), EC 6.3.5.5
   H2O + 2 ATP + L-Glutamine + H2CO3 => Phosphate + 2 H+ + 2 ADP + Carbamoylphosphate + L-Glutamate  (cytosol)
   Genes: CP048627_1_1913 and CP048627_1_1914
   KEGG R00575; MetaNetX MNXR96485

2. Carbamoyl-phosphate:L-aspartate carbamoyltransferase, EC 2.1.3.2
   Carbamoylphosphate + L-Aspartate <=> Phosphate + H+ + N-Carbamoyl-L-aspartate  (cytosol)
   Genes: CP048627_1_1916
   KEGG R01397; MetaNetX MNXR96080

3. (S)-Dihydroorotate amidohydrolase, EC 3.5.2.3
   H2O + S-Dihydroorotate <=> H+ + N-Carbamoyl-L-aspartate  (cytosol)
   Genes: CP048627_1_1915 or CP048627_1_713
   KEGG R01993; MetaNetX MNXR97428

4. rxn07456, EC 6.3.5.5
   NH3 + 2 ATP + H2CO3 => Phosphate + 2 H+ + 2 ADP + Carbamoylphosphate  (cytosol)
   Genes: CP048627_1_1913 and CP048627_1_1914
   KEGG R07641; MetaNetX MNXR96486

5. (S)-dihydroorotate:quinone oxidoreductase, EC 1.3.98.1
   S-Dihydroorotate + Ubiquinone-8 => Orotate + Ubiquinol-8  (cytosol)

6. Orotidine-5'-phosphate:diphosphate phospho-alpha-D-ribosyl-transferase, EC 2.4.2.10
   PRPP + Orotate => PPi + H+ + Orotidylic acid  (cytosol)
   KEGG R01870; MetaNetX MNXR102231

7. orotidine-5'-phosphate carboxy-lyase (UMP-forming), EC 4.1.1.23
   H+ + Orotidylic acid => CO2 + UMP  (cytosol)
   Genes: CP048627_1_1912
   KEGG R00965; MetaNetX MNXR102190

8. 5-fluorouridine monophosphate:diphosphate phospho-alpha-D-ribosyl-transferase, EC 2.4.2.10
   PRPP + 5-FU => PPi + 5-Fluorouridine monophosphate  (cytosol)
   KEGG R08231; MetaNetX MNXR95071

Genes: CP048627_1_1913, CP048627_1_1914, CP048627_1_1912, CP048627_1_1916, CP048627_1_1915, CP048627_1_713